gapfilled_cpd00099_c0 (C-CoMP-STC/GEM-mit1002): Lysine degradation
Organism: an organism or community that the file does not name
10 reactions and 2 genes.
The model file names no subsystems; reactions are grouped by the subsystem or pathway that their identifiers have in BiGG, VMH, KEGG or MetaCyc, so a group may be only a fragment of its pathway.

1. L-Lysine 2,3-aminomutase (rxn00321_c0), EC 5.4.3.2
   L-Lysine <=> L-beta-Lysine  (cytosol)
   Genes: 661

2. Butanoyl-CoA:(acceptor) 2,3-oxidoreductase (rxn00868_c0), EC 1.3.1.44, 1.3.8.1
   NADH + H+ + Crotonyl-CoA => NAD + Butyryl-CoA  (cytosol)
   Genes: 3377

3. Butanoyl-CoA:acetoacetate CoA-transferase (rxn00994_c0), EC 2.8.3.9
   Butyryl-CoA + Acetoacetate <=> Butyrate + Acetoacetyl-CoA  (cytosol)

4. 6-Amino-2-oxohexanoate cyclation (rxn02916_c0)
   2-Oxo-6-aminocaproate => H2O + H+ + delta1-Piperideine-2-carboxylate  (cytosol)

5. 5-Aminopentanamide amidohydrolase (rxn01630_c0), EC 3.5.1.30
   H2O + 5-Aminopentanamide => NH3 + 5-Aminopentanoate  (cytosol)

6. 5-Aminopentanoate:2-oxoglutarate aminotransferase (rxn01631_c0), EC 2.6.1.48
   2-Oxoglutarate + 5-Aminopentanoate <=> L-Glutamate + 5-Oxopentanoate  (cytosol)

7. glutarate-semialdehyde:NAD+ oxidoreductase (rxn01729_c0), EC 1.2.1.20
   H2O + NAD + 5-Oxopentanoate <=> NADH + 2 H+ + Glutarate  (cytosol)

8. L-Pipecolate:oxygen 1,6-oxidoreductase (rxn01580_c0), EC 1.5.3.7
   O2 + L-Pipecolate => H2O2 + H+ + delta1-Piperideine-6-L-carboxylate  (cytosol)

9. lysine racemase (rxn00320_c0), EC 5.1.1.5, 5.1.1.9
   L-Lysine <=> D-Lysine  (cytosol)

10. L-lysine carboxy-lyase (cadaverine-forming) (rxn00322_c0), EC 4.1.1.18
   L-Lysine + H+ => CO2 + Cadaverine  (cytosol)